Citric Acid Cycle in Escherichia coli str. K-12 substr. MG1655
Subsystem of pro_ana (SBRG/MetPath), a genome-scale metabolic model of Escherichia coli str. K-12 substr. MG1655. It holds 14 reactions and 22 genes.

1. Fumarate reductase (FRD3), EC 1.3.99.1
   2-Demethylmenaquinol 8 + Fumarate => 2-Demethylmenaquinone 8 + Succinate  (cytosol)
   Genes: frdD and frdC and frdB and frdA

2. Succinyl-CoA synthetase (ADP-forming) (SUCOAS), EC 6.2.1.5
   ATP + CoA + Succinate <=> ADP + Phosphate + Succinyl-CoA  (cytosol)
   Genes: sucC and sucD

3. Fumarase (FUM), EC 4.2.1.2
   Fumarate + H2O <=> L-Malate  (cytosol)
   Genes: fumA or fumB or fumC

4. Malate dehydrogenase (MDH), EC 1.1.1.299, 1.1.1.37
   L-Malate + NAD+ <=> H+ + NADH + Oxaloacetate  (cytosol)
   Genes: mdh

5. Citrate synthase (CS), EC 2.3.3.1, 2.3.3.16, 2.3.3.3
   Acetyl-CoA + H2O + Oxaloacetate => Citrate + CoA + H+  (cytosol)
   Genes: gltA

6. Aconitase (half-reaction A, Citrate hydro-lyase) (ACONTa), EC 4.2.1.3
   Citrate <=> Cis-Aconitate + H2O  (cytosol)
   Genes: acnB or acnA

7. Aconitase (half-reaction B, Isocitrate hydro-lyase) (ACONTb), EC 4.2.1.3
   Cis-Aconitate + H2O <=> Isocitrate  (cytosol)
   Genes: acnB or acnA

8. Isocitrate dehydrogenase (NADP) (ICDHyr), EC 1.1.1.42
   Isocitrate + NADP+ <=> 2-Oxoglutarate + CO2 + NADPH  (cytosol)
   Genes: icd

9. 2-Oxogluterate dehydrogenase (AKGDH), EC 1.2.1.52, 1.2.4.2, 1.8.1.4
   2-Oxoglutarate + CoA + NAD+ => CO2 + NADH + Succinyl-CoA  (cytosol)
   Genes: lpd and sucA and sucB

10. Citrate lyase (CITL), EC 4.1.3.6
   Citrate => Acetate + Oxaloacetate  (cytosol)
   Genes: (citF and citE and citD) and citX

11. Malate oxidase (MOX), EC 1.1.5.4
   L-Malate + O2 <=> Hydrogen peroxide + Oxaloacetate  (cytosol)

12. Malate dehydrogenase (ubiquinone 8 as acceptor) (MDH2)
   L-Malate + Ubiquinone-8 => Oxaloacetate + Ubiquinol-8  (cytosol)
   Genes: mqo

13. Malate dehydrogenase (menaquinone 8 as acceptor) (MDH3)
   L-Malate + Menaquinone 8 => Menaquinol 8 + Oxaloacetate  (cytosol)
   Genes: mqo

14. Fumarate reductase (FRD2)
   Fumarate + Menaquinol 8 => Menaquinone 8 + Succinate  (cytosol)
   Genes: frdD and frdC and frdB and frdA

Genes: acnB, acnA, lpd, sucA, sucB, citF, citE, citD, citX, gltA, frdD, frdC, frdB, frdA, fumA, fumB, fumC, icd, mdh, mqo, sucC, sucD